Glutathione metabolism in Acidithiobacillus ferrooxidans ATCC 23270
Subsystem of KBase model GCF_000021485.1, a genome-scale metabolic model of Acidithiobacillus ferrooxidans ATCC 23270. It holds 4 reactions and 6 genes.
The model file names no subsystems; reactions are grouped by the subsystem or pathway that their identifiers have in BiGG, VMH, KEGG or MetaCyc, so a group may be only a fragment of its pathway.

reaction | equation | compartment | EC | gene rule | PMID
rxn00351_c0: gamma-L-Glutamyl-L-cysteine:glycine ligase (ADP-forming) | ATP + Glycine + gamma-Glutamylcysteine → ADP + Phosphate + GSH + H+ | cytosol | 6.3.2.3 | gshB [AFE_RS14045] | -
rxn00350_c0: glutathione gamma-glutamylaminopeptidase | H2O + GSH ⇌ L-Glutamate + Cys-Gly | cytosol | 2.3.2.2, 3.4.19.13 | ggt [AFE_RS03705] | -
rxn00650_c0: L-cysteinylglycine dipeptidase | H2O + Cys-Gly ⇌ Glycine + L-Cysteine | cytosol | 3.4.11.1, 3.4.11.2, 3.4.11.23 | map [AFE_RS04340] or AFE_RS10150 or pepN [AFE_RS08660] | -
rxn00086_c0: glutathione:NADP+ oxidoreductase | NADP + 2 GSH ⇌ NADPH + H+ + Oxidized glutathione | cytosol | 1.6.4.2, 1.8.1.7 | gorA [AFE_RS01730] | -